Cardiolipin Biosynthesis CL(8:0/i-19:0/i-22:0/24:0) (SMP0523811)

Organism: Mus musculus
Category: Metabolite Pathway / Metabolic

Description:
Cardiolipin (CL) is an important component of the inner mitochondrial membrane where it constitutes about 20% of the total lipid composition. It is essential for the optimal function of numerous enzymes that are involved in mitochondrial energy metabolism (Wikipedia). Cardiolipin biosynthesis occurs mainly in the mitochondria, but there also exists an alternative synthesis route for CDP-diacylglycerol that takes place in the endoplasmic reticulum. This second route may supplement this pathway. All membrane-localized enzymes are coloured dark green in the image. First, dihydroxyacetone phosphate (or glycerone phosphate) from glycolysis is used by the cytosolic enzyme glycerol-3-phosphate dehydrogenase [NAD(+)] to synthesize sn-glycerol 3-phosphate. Second, the mitochondrial outer membrane enzyme glycerol-3-phosphate acyltransferase esterifies an acyl-group to the sn-1 position of sn-glycerol 3-phosphate to form 1-acyl-sn-glycerol 3-phosphate (lysophosphatidic acid or LPA). Third, the enzyme 1-acyl-sn-glycerol-3-phosphate acyltransferase converts LPA into phosphatidic acid (PA or 1,2-diacyl-sn-glycerol 3-phosphate) by esterifying an acyl-group to the sn-2 position of the glycerol backbone. PA is then transferred to the inner mitochondrial membrane to continue cardiolipin synthesis. Fourth, magnesium-dependent phosphatidate cytidylyltransferase catalyzes the conversion of PA into CDP-diacylglycerol. Fifth, CDP-diacylglycerol--glycerol-3-phosphate 3-phosphatidyltransferase synthesizes phosphatidylglycerophosphate (PGP). Sixth, phosphatidylglycerophosphatase and protein-tyrosine phosphatase dephosphorylates PGP to form phosphatidylglycerol (PG). Last, cardiolipin synthase catalyzes the synthesis of cardiolipin by transferring a phosphatidyl group from a second CDP-diacylglycerol to PG. It requires a divalent metal cation cofactor.

Proteins:
Glycerol-3-phosphate dehydrogenase [NAD(+)], cytoplasmic (Gpd1, P13707); Glycerol-3-phosphate dehydrogenase [NAD(+)], cytoplasmic (Gpd1, Q5DTS5); 1-Acyl-sn-glycerol-3-phosphate acyltransferase epsilon (Agpat5, Q9D1E8); 1-acyl-sn-glycerol-3-phosphate acyltransferase epsilon (Agpat5, Q8CGN6); Phosphatidate cytidylyltransferase 2 (Cds2, Q99L43); Phosphatidate cytidylyltransferase 2 (Cds2, Q6NSU1); CDP-diacylglycerol--glycerol-3-phosphate 3-phosphatidyltransferase, mitochondrial (Pgs1, Q8BHF7); CDP-diacylglycerol--glycerol-3-phosphate 3-phosphatidyltransferase, mitochondrial (Pgs1, Q8R4R7); Phosphatidylglycerophosphatase and protein-tyrosine phosphatase 1 (Ptpmt1, Q66GT5); Phosphatidylglycerophosphatase and protein-tyrosine phosphatase 1 (Ptpmt1, Q9D622); Glycerol-3-phosphate acyltransferase; Cardiolipin synthase

Genes in the diagram:
Gpam, Crls1

Metabolites:
Coenzyme A; Cytidine monophosphate; Cytidine triphosphate; Dihydroxyacetone phosphate; Glycerol 3-phosphate; Hydrogen Ion; Isononadecanoyl-CoA; LysoPA(8:0/0:0); NAD; NADH; Octanoyl-CoA; PA(8:0/i-19:0); PG(16:0/16:0); Phosphate; Pyrophosphate; Water

Reactions among these elements:
1. Dihydroxyacetone phosphate + NADH => Glycerol 3-phosphate + NAD; catalyst: Glycerol-3-phosphate dehydrogenase [NAD(+)], cytoplasmic (Gpd1)
2. Octanoyl-CoA + Glycerol 3-phosphate => Coenzyme A + LysoPA(8:0/0:0); catalyst: Glycerol-3-phosphate acyltransferase (Gpam)
3. LysoPA(8:0/0:0) + Isononadecanoyl-CoA => Coenzyme A + PA(8:0/i-19:0); catalyst: 1-Acyl-sn-glycerol-3-phosphate acyltransferase epsilon

References:
PMID 3027100, PMID 3755721, PMID 3015943, PMID 1721057, PMID 16682971, PMID 16141072